Lactobacillus brevis strain 3M004 (Tjmoutinho/Lactobacillus): Fatty acid elongation
Organism: Levilactobacillus brevis
13 reactions and 3 genes.
The model file names no subsystems; reactions are grouped by the subsystem or pathway that their identifiers have in BiGG, VMH, KEGG or MetaCyc, so a group may be only a fragment of its pathway.

1. (S)-3-Hydroxyhexadecanoyl-CoA:NAD+ oxidoreductase (rxn03239_c), EC 1.1.1.211, 1.1.1.35
   NAD + (S)-3-Hydroxyhexadecanoyl-CoA <=> NADH + H+ + 3-Oxopalmitoyl-CoA  (cytosol)
   Genes: (1580_._128_._peg_._1959 or 1580_._128_._peg_._1960) or (1580_._128_._peg_._1959 or 1580_._128_._peg_._1960)

2. myristoyl-CoA:acetylCoA C-myristoyltransferase (rxn02804_c), EC 2.3.1.155, 2.3.1.16
   Acetyl-CoA + Myristoyl-CoA <=> CoA + 3-Oxopalmitoyl-CoA  (cytosol)
   Genes: 1580_._128_._peg_._745

3. Hexanoyl-CoA:acetyl-CoA C-acyltransferase (rxn03248_c), EC 2.3.1.16
   Acetyl-CoA + Hexanoyl-CoA <=> CoA + 3-Oxooctanoyl-CoA  (cytosol)
   Genes: 1580_._128_._peg_._745

4. (S)-Hydroxyoctanoyl-CoA:NAD+ oxidoreductase (rxn03246_c), EC 1.1.1.211, 1.1.1.35
   NAD + (S)-Hydroxyoctanoyl-CoA <=> NADH + H+ + 3-Oxooctanoyl-CoA  (cytosol)
   Genes: (1580_._128_._peg_._1959 or 1580_._128_._peg_._1960) or (1580_._128_._peg_._1959 or 1580_._128_._peg_._1960)

5. (S)-3-Hydroxytetradecanoyl-CoA:NAD+ oxidoreductase (rxn06777_c), EC 1.1.1.211, 1.1.1.35
   NAD + (S)-3-Hydroxytetradecanoyl-CoA <=> NADH + H+ + 3-Oxotetradecanoyl-CoA  (cytosol)
   Genes: (1580_._128_._peg_._1959 or 1580_._128_._peg_._1960) or (1580_._128_._peg_._1959 or 1580_._128_._peg_._1960)

6. Lauroyl-CoA:acetyl-CoA C-acyltransferase (rxn06510_c), EC 2.3.1.16
   Acetyl-CoA + Lauroyl-CoA <=> CoA + 3-Oxotetradecanoyl-CoA  (cytosol)
   Genes: 1580_._128_._peg_._745

7. (S)-Hydroxydecanoyl-CoA:NAD+ oxidoreductase (rxn03244_c), EC 1.1.1.211, 1.1.1.35
   NAD + (S)-Hydroxydecanoyl-CoA <=> NADH + H+ + 3-Oxodecanoyl-CoA  (cytosol)
   Genes: (1580_._128_._peg_._1959 or 1580_._128_._peg_._1960) or (1580_._128_._peg_._1959 or 1580_._128_._peg_._1960)

8. Octanoyl-CoA:acetyl-CoA C-acyltransferase (rxn02680_c), EC 2.3.1.16
   Acetyl-CoA + Octanoyl-CoA <=> CoA + 3-Oxodecanoyl-CoA  (cytosol)
   Genes: 1580_._128_._peg_._745

9. Decanoyl-CoA:acetyl-CoA C-acyltransferase (rxn03243_c), EC 2.3.1.16
   Acetyl-CoA + Decanoyl-CoA <=> CoA + 3-Oxododecanoyl-CoA  (cytosol)
   Genes: 1580_._128_._peg_._745

10. (S)-3-Hydroxydodecanoyl-CoA:NAD+ oxidoreductase (rxn03242_c), EC 1.1.1.211, 1.1.1.35
   NAD + (S)-3-Hydroxydodecanoyl-CoA <=> NADH + H+ + 3-Oxododecanoyl-CoA  (cytosol)
   Genes: (1580_._128_._peg_._1959 or 1580_._128_._peg_._1960) or (1580_._128_._peg_._1959 or 1580_._128_._peg_._1960)

11. (3S)-3-Hydroxyacyl-CoA:NAD+ oxidoreductase (rxn06037_c), EC 1.1.1.-, 1.1.1.211, 1.1.1.35
   NAD + (S)-3-Hydroxyacyl-CoA <=> NADH + H+ + 3-Oxoacyl-CoA  (cytosol)
   Genes: 1580_._128_._peg_._1959 or 1580_._128_._peg_._1960

12. (S)-Hydroxyhexanoyl-CoA:NAD+ oxidoreductase (rxn03249_c), EC 1.1.1.211, 1.1.1.35
   NAD + (S)-Hydroxyhexanoyl-CoA <=> NADH + H+ + 3-Oxohexanoyl-CoA  (cytosol)
   Genes: (1580_._128_._peg_._1959 or 1580_._128_._peg_._1960) or (1580_._128_._peg_._1959 or 1580_._128_._peg_._1960)

13. butanoyl-CoA:acetyl-CoA C-butanoyltransferase (rxn00874_c), EC 2.3.1.16, 2.3.1.9
   Acetyl-CoA + Butyryl-CoA <=> CoA + 3-Oxohexanoyl-CoA  (cytosol)
   Genes: 1580_._128_._peg_._745 or 1580_._128_._peg_._745

Genes: 1580_._128_._peg_._1959, 1580_._128_._peg_._1960, 1580_._128_._peg_._745